Organism: Caenorhabditis elegans
Category: Metabolic

Summary
A triglyceride (TG, triacylglycerol, TAG, or triacylglyceride) is an ester derived from glycerol and three fatty acids. Triglycerides are the main constituents of body fat in humans and other animals, as well as vegetable fat (Wikipedia). De novo biosynthesis of triglycerides is also known as the phosphatidic acid pathway. All membrane-localized enzymes are coloured dark green in the image. First, dihydroxyacetone phosphate (or glycerone phosphate) from glycolysis is used by the cytoplasmic enzyme glycerol-3-phosphate dehydrogenase [NAD(+)] to synthesize sn-glycerol 3-phosphate. Second, the mitochondrial outer membrane enzyme glycerol-3-phosphate acyltransferase esterifies an acyl-group to the sn-1 position of sn-glycerol 3-phosphate to form 1-acyl-sn-glycerol 3-phosphate (lysophosphatidic acid or LPA). The next three steps are localized to the endoplasmic reticulum membrane. The enzyme 1-acyl-sn-glycerol-3-phosphate acyltransferase converts LPA into phosphatidic acid (1,2-diacyl-sn-glycerol 3-phosphate) by esterifying an acyl-group to the sn-2 position of the glycerol backbone. Next, phosphatidate phosphatase catalyzes the conversion of phosphatidic acid into diacylglycerol. Last, the enzyme diacylglycerol O-acyltransferase synthesizes triacylglycerol from diacylglycerol and a fatty acyl-CoA.

Steps
1. NADH + Dihydroxyacetone phosphate + Hydrogen Ion => NAD + Glycerol 3-phosphate; catalyst: Glycerol-3-phosphate dehydrogenase [NAD(+)], cytoplasmic (gpdh-2)
2. Palmitoleyl-CoA + Glycerol 3-phosphate => Coenzyme A + LPA(16:1(9Z)/0:0); catalyst: Probable glycerol-3-phosphate acyltransferase, mitochondrial (acl-6)
3. Transport: LPA(16:1(9Z)/0:0) [Mitochondrial Outer Membrane] => LPA(16:1(9Z)/0:0) [Endoplasmic Reticulum Membrane]
4. LPA(16:1(9Z)/0:0) + Oleoyl-CoA => Coenzyme A + PA(16:1(9Z)/18:1(9Z)); catalyst: Putative 1-acyl-sn-glycerol-3-phosphate acyltransferase acl-1 (acl-1)
5. PA(16:1(9Z)/18:1(9Z)) + Water => DG(16:1(9Z)/18:1(9Z)/0:0) + Phosphate; catalyst: LiPIN (Mammalian lipodystrophy associated) homolog (lpin-1)
6. alpha-Linolenoyl-CoA + DG(16:1(9Z)/18:1(9Z)/0:0) => Coenzyme A + TG(16:1(9Z)/18:1(9Z)/18:3(9Z,12Z,15Z)); catalyst: O-acyltransferase (mboa-2)

Linked pathways
Glycolysis via Dihydroxyacetone phosphate

Proteins
Probable glycerol-3-phosphate dehydrogenase 2 (gpdh-2, P34517); O-acyltransferase (mboa-2, Q9NCE1); LiPIN (Mammalian lipodystrophy associated) homolog (lpin-1, Q9XXT5); Putative 1-acyl-sn-glycerol-3-phosphate acyltransferase acl-1 (acl-1, Q93841); Probable glycerol-3-phosphate acyltransferase, mitochondrial (acl-6, Q22949)

Metabolites
Coenzyme A; DG(16:1(9Z)/18:1(9Z)/0:0); Dihydroxyacetone phosphate; Glycerol 3-phosphate; Hydrogen Ion; LPA(16:1(9Z)/0:0); NAD; NADH; Oleoyl-CoA; PA(16:1(9Z)/18:1(9Z)); Palmitoleyl-CoA; Phosphate; TG(16:1(9Z)/18:1(9Z)/18:3(9Z,12Z,15Z)); Water; alpha-Linolenoyl-CoA

Pathway: De Novo Triacylglycerol Biosynthesis TG(16:1(9Z)/18:1(9Z)/18:3(9Z,12Z,15Z)) (SMP0085887, PW086906)